Exchange and demand reactions in Carboxydothermus hydrogenoformans
Subsystem of 129958.0 (lanl/friendlyNets), a genome-scale metabolic model of Carboxydothermus hydrogenoformans. It holds 70 reactions.

Boundary reactions, extracellular space, both ways: H+; Fumarate; Succinate; L-methionine R-oxide; Pb; PPi; L-Proline; Na+; Cd2+; Cbl; Cu2+; L-Leucine; chromate; Cys-Gly; NH3; Glycerol; Phosphate; L-Methionine; Zn2+; 2-keto-3-deoxygluconate; D-Methionine; Gly-Cys; Allantoin; Heme; Cytosine; L-Malate; Thiamin; L-Lactate; Formate; Co2+; Mn2+; L-Methionine S-oxide; 2-Oxoglutarate; Hg2+; Mg; L-Isoleucine; BIOT; Vitamin B12; Uracil; L-Glutamine; L-Valine; K+; tungstate; Calomide; Ala-Ala; Oxalate; H2O; fe3; O2; CO2.

Boundary reactions, cytosol, leaves the system: Biomass; glycogen(n-1); S-Adenosyl-4-methylthio-2-oxobutanoate.

Boundary reactions, extracellular space, enters the system: L-Lysine; NADP; Folate; Riboflavin; AMP; GSH; HYXN; Ca2+; GMP; 8-Amino-7-oxononanoate; Dephospho-CoA; Glycogen; Cl-; Fe2+; S-Adenosyl-L-methionine; 1,2-Diacyl-sn-glycerol dioctadecanoyl.

Boundary reactions, extracellular space, leaves the system: 7-8-Diaminononanoate.